Glutamate metabolism in Bacillus cereus MSX A12
Subsystem of AGORA2 Bacillus cereus MSX A12, a genome-scale metabolic model of Bacillus cereus MSX A12, version 2.01. It holds 16 reactions and 28 genes.

reaction | equation | compartment | EC | gene rule | PMID
1-pyrroline-5-carboxylate dehydrogenase | 1-Pyrroline-5-carboxylate + 2 H2O + NAD+ → L-glutamate + H+ + NADH | cytosol | 1.5.1.12 | II7_RS26605 | -
ATP:L-glutamate 1-phosphotransferase | ATP + L-glutamate + H+ ⇌ ADP + L-Glutamyl 1-phosphate | cytosol | - | II7_RS27715 or WP_001036343.1 | -
Glutamine Synthetase | ATP + L-glutamate + Ammonium → ADP + L-glutamine + H+ + phosphate | cytosol | 6.3.1.2 | 1053221.3.624_18.peg | -
L-Glutamine:D-glutamyl-peptide 5-glutamyltransferase | D-Glutamyl-peptide + L-glutamine ⇌ 5-L-Glutamyl-D-glutamyl-peptide + Ammonium | cytosol | - | II7_RS01545 or WP_000635351.1 | -
glutaminase | L-glutamine + H2O → L-glutamate + Ammonium | cytosol | 1.4.1.13, 1.4.7.1, 3.5.1.2, 3.5.1.38, 4.3.3.6, 6.3.4.2, 6.3.5.2, 6.3.5.4, 6.3.5.5 | 1053221.3.1190.peg or 1053221.3.3729.peg | -
Glutamate Decarboxylase | L-glutamate + H+ → 4-Aminobutanoate + CO2 | cytosol | 4.1.1.15 | WP_000084879.1 or II7_RS01550 or WP_001075283.1 | -
4-aminobutyrate transaminase | 4-Aminobutanoate + 2-Oxoglutarate → L-glutamate + Succinic semialdehyde | cytosol | 2.6.1.19 | II7_RS26690 or II7_RS19665 | -
glutamate dehydrogenase (NAD) | L-glutamate + H2O + NAD+ → 2-Oxoglutarate + H+ + NADH + Ammonium | cytosol | 1.4.1.4 | 1053221.3.2748_6.peg | -
D-alanine transaminase | 2-Oxoglutarate + D-alanine ⇌ D-Glutamate + Pyruvate | cytosol | 2.6.1.21 | (II7_RS10225 or II7_RS27640) or (WP_000312961.1 or WP_000648392.1) | -
D-Glutamate hydro-lyase (cyclizing) | D-Glutamate ⇌ 5-Oxo-D-proline + H2O | cytosol | - | WP_000621734.1 or II7_RS19700 | -
D-Glutamate(D-aspartate):oxygen oxidoreductase (deaminating) | D-Glutamate + H2O + O2 → 2-Oxoglutarate + Hydrogen peroxide + Ammonium | cytosol | - | WP_001215250.1 | -
glutamate dehydrogenase (NADP) | L-glutamate + H2O + NADP+ ⇌ 2-Oxoglutarate + H+ + NADPH + Ammonium | cytosol | 1.4.1.4 | 1053221.3.2748_2.peg | -
L-Glutamate:NADP+ oxidoreductase (transaminating) | 2 L-glutamate + NADP+ ⇌ 2-Oxoglutarate + L-glutamine + H+ + NADPH | cytosol | 1.4.1.13 | (II7_RS14815 or II7_RS08100 or II7_RS18455) and unknown gene | -
glutamate synthase (NADH2) | 2-Oxoglutarate + L-glutamine + H+ + NADH → 2 L-glutamate + NAD+ | cytosol | 1.4.1.13 | 1053221.3.3698_1.peg | -
glutamate racemase | D-Glutamate ⇌ L-glutamate | cytosol | 5.1.1.3 | 1053221.3.3362.peg or 1053221.3.4003.peg | -
1-pyrroline-5-carboxylate dehydrogenase | L-Glutamate 5-semialdehyde + H2O + NAD+ → L-glutamate + 2 H+ + NADH | cytosol | 1.5.1.12 | II7_RS26605 | -

Genes: II7_RS26690, II7_RS19665, II7_RS10225, II7_RS27640, WP_000312961.1, WP_000648392.1, II7_RS27715, WP_001036343.1, 1053221.3.624_18.peg, WP_000084879.1, II7_RS01550, WP_001075283.1, 1053221.3.2748_6.peg, 1053221.3.2748_2.peg, II7_RS01545, WP_000635351.1, WP_000621734.1, II7_RS19700, 1053221.3.1190.peg, 1053221.3.3729.peg, WP_001215250.1, II7_RS14815, II7_RS08100, II7_RS18455, 1053221.3.3362.peg, 1053221.3.4003.peg, 1053221.3.3698_1.peg, II7_RS26605